Generic genome-scale metabolic model of Homo sapiens (QuantitativeBiology/ai-hackathon-humangem): Beta oxidation of odd-chain fatty acids (mitochondrial)
Organism: Homo sapiens
38 reactions and 11 genes.

1. medium-chain acyl-CoA dehydrogenase (heneicosanoyl-CoA) (MAR03170), EC 1.3.8.7, 1.3.8.8, 1.3.8.9, 1.3.99.-
   FAD + heneicosanoyl-CoA -> (2E)-heneicosenoyl-CoA + FADH2  (mitochondria)
   Genes: ACADVL or ACADL or ACADM or ACAD9
   MetaNetX MNXR158622

2. hydroxyacyl-CoA dehydrogenase trifunctional multienzyme complex ((2E)-heneicosenoyl-CoA) (MAR03171), EC 4.2.1.17
   (2E)-heneicosenoyl-CoA + H2O -> 3-hydroxyheneicosanoyl-CoA  (mitochondria)
   Genes: HADHA
   MetaNetX MNXR158481

3. 3-hydroxyacyl-CoA dehydrogenase (3-hydroxyheneicosanoyl-CoA) (MAR03172), EC 1.1.1.35, 1.1.1.211
   3-hydroxyheneicosanoyl-CoA + NAD+ -> 3-oxoheneicosanoyl-CoA + H+ + NADH  (mitochondria)
   Genes: HSD17B10 and HADHA and HADH
   MetaNetX MNXR158623

4. acetyl-CoA C-acyltransferase (3-oxoheneicosanoyl-CoA) (MAR03173), EC 2.3.1.16, 1.1.1.211
   3-oxoheneicosanoyl-CoA + CoA -> acetyl-CoA + nonadecanoyl-CoA  (mitochondria)
   Genes: HADHA and HADHB and ACAA2
   MetaNetX MNXR158624

5. medium-chain acyl-CoA dehydrogenase (nonadecanoyl-CoA) (MAR03174), EC 1.3.8.7, 1.3.8.8, 1.3.8.9, 1.3.99.-
   FAD + nonadecanoyl-CoA -> (2E)-nonadecenoyl-CoA + FADH2  (mitochondria)
   Genes: ACADVL or ACADL or ACADM or ACAD9

6. hydroxyacyl-CoA dehydrogenase trifunctional multienzyme complex ((2E)-nonadecenoyl-CoA) (MAR03175), EC 4.2.1.17
   (2E)-nonadecenoyl-CoA + H2O -> 3-hydroxynonadecanoyl-CoA  (mitochondria)
   Genes: HADHA

7. 3-hydroxyacyl-CoA dehydrogenase (3-hydroxynonadecanoyl-CoA) (MAR03176), EC 1.1.1.35, 1.1.1.211
   3-hydroxynonadecanoyl-CoA + NAD+ -> 3-oxononadecanoyl-CoA + H+ + NADH  (mitochondria)
   Genes: HSD17B10 and HADHA and HADH
   MetaNetX MNXR158626

8. acetyl-CoA C-acyltransferase (3-oxononadecanoyl-CoA) (MAR03177), EC 2.3.1.16, 1.1.1.211
   3-oxononadecanoyl-CoA + CoA -> acetyl-CoA + heptadecanoyl-CoA  (mitochondria)
   Genes: HADHA and HADHB and ACAA2
   MetaNetX MNXR158627

9. medium-chain acyl-CoA dehydrogenase (heptadecanoyl-CoA) (MAR03178), EC 1.3.8.7, 1.3.8.8, 1.3.8.9, 1.3.99.-
   FAD + heptadecanoyl-CoA -> (2E)-heptadecenoyl-CoA + FADH2  (mitochondria)
   Genes: ACADVL or ACADL or ACADM or ACAD9
   Rhea 40863; MetaNetX MNXR158628

10. hydroxyacyl-CoA dehydrogenase trifunctional multienzyme complex ((2E)-heptadecenoyl-CoA) (MAR03179), EC 4.2.1.17
   (2E)-heptadecenoyl-CoA + H2O -> 3-hydroxyheptadecanoyl-CoA  (mitochondria)
   Genes: HADHA
   MetaNetX MNXR158629

11. 3-hydroxyacyl-CoA dehydrogenase (3-hydroxyheptadecanoyl-CoA) (MAR03180), EC 1.1.1.35, 1.1.1.211
   3-hydroxyheptadecanoyl-CoA + NAD+ -> 3-oxoheptadecanoyl-CoA + H+ + NADH  (mitochondria)
   Genes: HSD17B10 and HADHA and HADH
   MetaNetX MNXR158630

12. acetyl-CoA C-acyltransferase (3-oxoheptadecanoyl-CoA) (MAR03181), EC 2.3.1.16, 1.1.1.211
   3-oxoheptadecanoyl-CoA + CoA -> acetyl-CoA + pentadecanoyl-CoA  (mitochondria)
   Genes: HADHA and HADHB and ACAA2

13. medium-chain acyl-CoA dehydrogenase (pentadecanoyl-CoA) (MAR03182), EC 1.3.8.7, 1.3.8.8, 1.3.8.9, 1.3.99.-
   FAD + pentadecanoyl-CoA -> (2E)-pentadecenoyl-CoA + FADH2  (mitochondria)
   Genes: ACADVL or ACADL or ACADM or ACAD9

14. hydroxyacyl-CoA dehydrogenase trifunctional multienzyme complex ((2E)-pentadecenoyl-CoA) (MAR03183), EC 4.2.1.17
   (2E)-pentadecenoyl-CoA + H2O -> 3-hydroxypentadecanoyl-CoA  (mitochondria)
   Genes: HADHA
   MetaNetX MNXR158633

15. 3-hydroxyacyl-CoA dehydrogenase (3-hydroxypentadecanoyl-CoA) (MAR03184), EC 1.1.1.35, 1.1.1.211
   3-hydroxypentadecanoyl-CoA + NAD+ -> 3-oxopentadecanoyl-CoA + H+ + NADH  (mitochondria)
   Genes: HSD17B10 and HADHA and HADH
   MetaNetX MNXR158634

16. acetyl-CoA C-acyltransferase (3-oxopentadecanoyl-CoA) (MAR03185), EC 2.3.1.16, 1.1.1.211
   3-oxopentadecanoyl-CoA + CoA -> acetyl-CoA + tridecanoyl-CoA  (mitochondria)
   Genes: HADHA and HADHB and ACAA2
   MetaNetX MNXR158635

17. medium-chain acyl-CoA dehydrogenase (tridecanoyl-CoA) (MAR03186), EC 1.3.8.7, 1.3.8.8, 1.3.8.9, 1.3.99.-
   FAD + tridecanoyl-CoA -> (2E)-tridecenoyl-CoA + FADH2  (mitochondria)
   Genes: ACADVL or ACADL or ACADM or ACAD9
   MetaNetX MNXR158636

18. hydroxyacyl-CoA dehydrogenase trifunctional multienzyme complex ((2E)-tridecenoyl-CoA) (MAR03187), EC 4.2.1.17
   (2E)-tridecenoyl-CoA + H2O -> 3-hydroxytridecanoyl-CoA  (mitochondria)
   Genes: HADHA
   MetaNetX MNXR158637

19. 3-hydroxyacyl-CoA dehydrogenase (3-hydroxytridecanoyl-CoA) (MAR03188), EC 1.1.1.35, 1.1.1.211
   3-hydroxytridecanoyl-CoA + NAD+ -> 3-oxotridecanoyl-CoA + H+ + NADH  (mitochondria)
   Genes: HSD17B10 and HADHA and HADH
   MetaNetX MNXR158638

20. acetyl-CoA C-acyltransferase (3-oxotridecanoyl-CoA) (MAR03189), EC 2.3.1.16, 1.1.1.211
   3-oxotridecanoyl-CoA + CoA -> acetyl-CoA + undecanoyl-CoA  (mitochondria)
   Genes: HADHA and HADHB and ACAA2
   MetaNetX MNXR158639

21. medium-chain acyl-CoA dehydrogenase (undecanoyl-CoA) (MAR03190), EC 1.3.8.7, 1.3.99.-
   FAD + undecanoyl-CoA -> (2E)-undecenoyl-CoA + FADH2  (mitochondria)
   Genes: ACADM or ACAD9
   Rhea 40855; MetaNetX MNXR158640

22. enoyl-CoA hydratase ((2E)-undecenoyl-CoA) (MAR03191), EC 4.2.1.17
   (2E)-undecenoyl-CoA + H2O -> 3-hydroxyundecanoyl-CoA  (mitochondria)
   Genes: HADHA or ECHS1

23. 3-hydroxyacyl-CoA dehydrogenase (3-hydroxyundecanoyl-CoA) (MAR03192), EC 1.1.1.35, 1.1.1.211
   3-hydroxyundecanoyl-CoA + NAD+ -> 3-oxoundecanoyl-CoA + H+ + NADH  (mitochondria)
   Genes: HSD17B10 and HADHA and HADH

24. acetyl-CoA C-acyltransferase (3-oxoundecanoyl-CoA) (MAR03193), EC 2.3.1.16, 1.1.1.211
   3-oxoundecanoyl-CoA + CoA -> acetyl-CoA + nonanoyl-CoA  (mitochondria)
   Genes: HADHA and HADHB and ACAA2
   MetaNetX MNXR158642

25. medium-chain acyl-CoA dehydrogenase (nonanoyl-CoA) (MAR03194), EC 1.3.8.7, 1.3.99.-
   FAD + nonanoyl-CoA -> (2E)-nonenoyl-CoA + FADH2  (mitochondria)
   Genes: ACADM or ACAD9
   Rhea 40839; MetaNetX MNXR158643

26. enoyl-CoA hydratase ((2E)-nonenoyl-CoA) (MAR03195), EC 4.2.1.17
   (2E)-nonenoyl-CoA + H2O -> 3-hydroxynonanoyl-CoA  (mitochondria)
   Genes: HADHA or ECHS1

27. 3-hydroxyacyl-CoA dehydrogenase (3-hydroxynonanoyl-CoA) (MAR03196), EC 1.1.1.35, 1.1.1.211
   3-hydroxynonanoyl-CoA + NAD+ -> 3-oxononanoyl-CoA + H+ + NADH  (mitochondria)
   Genes: HSD17B10 and HADHA and HADH

28. acetyl-CoA C-acyltransferase (3-oxononanoyl-CoA) (MAR03197), EC 2.3.1.16, 1.1.1.211
   3-oxononanoyl-CoA + CoA -> acetyl-CoA + heptanoyl-CoA  (mitochondria)
   Genes: HADHA and HADHB and ACAA2
   MetaNetX MNXR158645

29. medium-chain acyl-CoA dehydrogenase (heptanoyl-CoA) (MAR03198), EC 1.3.8.7, 1.3.99.-
   FAD + heptanoyl-CoA -> (2E)-heptenoyl-CoA + FADH2  (mitochondria)
   Genes: ACADM or ACAD9
   MetaNetX MNXR158646

30. enoyl-CoA hydratase ((2E)-heptenoyl-CoA) (MAR03199), EC 4.2.1.17
   (2E)-heptenoyl-CoA + H2O -> 3-hydroxyheptanoyl-CoA  (mitochondria)
   Genes: HADHA or ECHS1
   MetaNetX MNXR158647

31. 3-hydroxyacyl-CoA dehydrogenase (3-hydroxyheptanoyl-CoA) (MAR03200), EC 1.1.1.35, 1.1.1.211
   3-hydroxyheptanoyl-CoA + NAD+ -> 3-oxoheptanoyl-CoA + H+ + NADH  (mitochondria)
   Genes: HSD17B10 and HADHA and HADH
   MetaNetX MNXR158648

32. acetyl-CoA C-acyltransferase (3-oxoheptanoyl-CoA) (MAR03201), EC 2.3.1.16, 1.1.1.211
   3-oxoheptanoyl-CoA + CoA -> acetyl-CoA + pentanoyl-CoA  (mitochondria)
   Genes: HADHA and HADHB and ACAA2
   MetaNetX MNXR158649

33. acyl-CoA dehydrogenase short/branched chain (pentanoyl-CoA) (MAR03202), EC 1.3.8.5
   FAD + pentanoyl-CoA -> (2E)-pentenoyl-CoA + FADH2  (mitochondria)
   Genes: ACADSB
   MetaNetX MNXR158650

34. enoyl-CoA hydratase, short chain ((2E)-pentenoyl-CoA) (MAR03203), EC 4.2.1.17
   (2E)-pentenoyl-CoA + H2O -> 3-hydroxypentanoyl-CoA  (mitochondria)
   Genes: ECHS1
   MetaNetX MNXR190416

35. 3-hydroxyacyl-CoA dehydrogenase (3-hydroxypentanoyl-CoA) (MAR03204), EC 1.1.1.35, 1.1.1.211
   3-hydroxypentanoyl-CoA + NAD+ -> 3-oxopentanoyl-CoA + H+ + NADH  (mitochondria)
   Genes: HSD17B10 and HADHA and HADH
   MetaNetX MNXR158651

36. acetyl-CoA:propanoyl-CoA 2-C-acetyltransferase (MAR03205), EC 2.3.1.16, 1.1.1.211
   3-oxopentanoyl-CoA + CoA -> acetyl-CoA + propanoyl-CoA  (mitochondria)
   Genes: HADHA and HADHB and ACAA2
   MetaNetX MNXR189281

37. (10Z)-heptadecenoyl-CoA oxidation (MAR03396)
   (10Z)-heptadecenoyl-CoA + 7 CoA + 6 FAD + 7 H2O + 7 NAD+ -> 7 acetyl-CoA + 6 FADH2 + 7 H+ + 7 NADH + propanoyl-CoA  (mitochondria)

38. 9-heptadecenoyl-CoA oxidation (MAR03397)
   9-heptadecenoyl-CoA + 7 CoA + 6 FAD + 7 H2O + 7 NAD+ -> 7 acetyl-CoA + 6 FADH2 + 7 H+ + 7 NADH + propanoyl-CoA  (mitochondria)
   MetaNetX MNXR158683